One subsystem of SGB_021 (petemeng/metagenomics-best-practices), a genome-scale metabolic model of an organism or community that the file does not name: 6 reactions and 2 genes.

reaction | equation | compartment | EC | gene rule | PMID
glutamine racemase | L-Glutamine <-> D-Glutamine | cytosol | 5.1.1.10, 5.1.1.1 | SGB_021__k141_13579_9 | -
serine racemase | L-Serine <-> D-Serine | cytosol | 5.1.1.10, 5.1.1.1 | SGB_021__k141_13579_9 | -
ornithine racemase | Ornithine <-> D-Ornithine | cytosol | 5.1.1.10, 5.1.1.1 | SGB_021__k141_13579_9 | -
2-Amino-3-mercaptopropionic acid racemase | L-Cysteine <-> D-Cysteine | cytosol | 5.1.1.10, 5.1.1.1 | SGB_021__k141_13579_9 | -
Carbamoyl-phosphate:L-ornithine carbamoyltransferase | Carbamoylphosphate + Ornithine -> Phosphate + H+ + Citrulline | cytosol | 2.1.3.3 | SGB_021__k141_38835_9 | -
amino-acid racemase | L-Amino acid <-> D-Amino acid | cytosol | 5.1.1.10, 5.1.1.1 | SGB_021__k141_13579_9 | -

Subsystem: L-ornithine degradation II (Stickland reaction)